One subsystem of The Consensus Genome-Scale Metabolic Model of Yeast (hongzhonglu/digital_cell_course), a genome-scale metabolic model of Saccharomyces cerevisiae S288C: 11 reactions and 54 genes.

reaction | equation | compartment | EC | gene rule | PMID
ATP synthase | ADP [mitochondrion] + 3 H+ [cytoplasm] + phosphate [mitochondrion] → ATP [mitochondrion] + 2 H+ [mitochondrion] + H2O [mitochondrion] | several | 3.6.3.14 | ATP8 [Q0080] and ATP6 [Q0085] and OLI1 [Q0130] and ATP1 [YBL099W] and ATP3 [YBR039W] and ATP16 [YDL004W] and ATP5 [YDR298C] and ATP17 [YDR377W] and ATP2 [YJR121W] and ATP7 [YKL016C] and ATP14 [YLR295C] and ATP18 [YML081C-A] and ATP4 [YPL078C] and ATP15 [YPL271W] and TIM11 [YDR322C-A] and ATP20 [YPR020W] and ATP19 [YOL077W-A] | 6223276, 10576729
inorganic diphosphatase | diphosphate + H2O → H+ + 2 phosphate | cytoplasm | 3.6.1.1 | IPP1 [YBR011C] | 8224193
inorganic diphosphatase | diphosphate + H2O → H+ + 2 phosphate | mitochondrion | 3.6.1.1 | PPA2 [YMR267W] | 1648084
NADH dehydrogenase, cytosolic/mitochondrial | H+ [cytoplasm] + NADH [cytoplasm] + ubiquinone-6 [mitochondrion] → NAD [cytoplasm] + ubiquinol-6 [mitochondrion] | several | 1.6.5.9 | NDE2 [YDL085W] or NDE1 [YMR145C] | 9733747
polyphosphate polymerase, c | 2 ATP [cytoplasm] + H2O [cytoplasm] → 2 ADP [cytoplasm] + H+ [cytoplasm] + polyphosphate [vacuole] | several | 2.7.4.1 | VTC4 [YJL012C] | -
polyphosphate phosphohydrolase, v | H2O + polyphosphate ⇌ H+ + 2 phosphate | vacuole | 3.6.1.10, 3.6.1.11 | PPX1 [YHR201C] or PPN1 [YDR452W] | -
polyphosphate phosphohydrolase, m | H2O + polyphosphate ⇌ H+ + 2 phosphate | mitochondrion | 3.6.1.10, 3.6.1.11 | PPX1 [YHR201C] or PPN1 [YDR452W] | -
polyphosphate phosphohydrolase, n | H2O + polyphosphate ⇌ H+ + 2 phosphate | nucleus | 3.6.1.10, 3.6.1.11 | PPX1 [YHR201C] or PPN1 [YDR452W] | -
ferrocytochrome-c:oxygen oxidoreductase | ferrocytochrome c [mitochondrion] + 1.266 H+ [mitochondrion] + 0.25 oxygen [mitochondrion] → ferricytochrome c [mitochondrion] + 0.633 H+ [cytoplasm] + 0.5 H2O [mitochondrion] | several | 1.9.3.1 | (COX1 [Q0045] and COX2 [Q0250] and COX3 [Q0275] and COX9 [YDL067C] and CYC7 [YEL039C] and COX4 [YGL187C] and COX13 [YGL191W] and COX6 [YHR051W] and COX5B [YIL111W] and COX12 [YLR038C] and COX8 [YLR395C] and COX7 [YMR256C]) or (COX1 [Q0045] and COX2 [Q0250] and COX3 [Q0275] and COX9 [YDL067C] and CYC7 [YEL039C] and COX4 [YGL187C] and COX13 [YGL191W] and COX6 [YHR051W] and COX12 [YLR038C] and COX8 [YLR395C] and COX7 [YMR256C] and COX5A [YNL052W]) or (COX1 [Q0045] and COX2 [Q0250] and COX3 [Q0275] and COX9 [YDL067C] and COX4 [YGL187C] and COX13 [YGL191W] and COX6 [YHR051W] and COX5B [YIL111W] and CYC1 [YJR048W] and COX12 [YLR038C] and COX8 [YLR395C] and COX7 [YMR256C]) or (COX1 [Q0045] and COX2 [Q0250] and COX3 [Q0275] and COX9 [YDL067C] and COX4 [YGL187C] and COX13 [YGL191W] and COX6 [YHR051W] and CYC1 [YJR048W] and COX12 [YLR038C] and COX8 [YLR395C] and COX7 [YMR256C] and COX5A [YNL052W]) or (COX1 [Q0045] and COX2 [Q0250] and COX3 [Q0275] and COX9 [YDL067C] and COX23 [YHR116W] and COX20 [YDR231C] and COX18 [YGR062C] and COX16 [YJL003W] and COX11 [YPL132W] and COX19 [YLL018C-A]) | 21964735
ubiquinol:ferricytochrome c reductase | 2 ferricytochrome c [mitochondrion] + 1.266 H+ [mitochondrion] + ubiquinol-6 [mitochondrion] → 2 ferrocytochrome c [mitochondrion] + 2.532 H+ [cytoplasm] + ubiquinone-6 [mitochondrion] | several | 1.10.2.2 | (COB [Q0105] and COR1 [YBL045C] and QCR7 [YDR529C] and RIP1 [YEL024W] and CYC7 [YEL039C] and QCR6 [YFR033C] and QCR9 [YGR183C] and QCR10 [YHR001W-A] and QCR8 [YJL166W] and CYT1 [YOR065W] and QCR2 [YPR191W]) or (COB [Q0105] and COR1 [YBL045C] and QCR7 [YDR529C] and RIP1 [YEL024W] and QCR6 [YFR033C] and QCR9 [YGR183C] and QCR10 [YHR001W-A] and QCR8 [YJL166W] and CYC1 [YJR048W] and CYT1 [YOR065W] and QCR2 [YPR191W]) | -
thiosulfate:ferricytochrome-c oxidoreductase | 2 ferricytochrome c [mitochondrion] + 2 thiosulfate [cytoplasm] ⇌ 2 ferrocytochrome c [mitochondrion] + tetrathionate [cytoplasm] | several | 1.8.2.2 | - | -

Subsystem: Oxidative phosphorylation